Cardiolipin Biosynthesis CL(22:5(4Z,7Z,10Z,13Z,16Z)/14:0/20:5(5Z,8Z,11Z,14Z,17Z)/20:4(5Z,8Z,11Z,14Z)) (SMP0673428)

Organism: Rattus norvegicus
Category: Metabolite Pathway / Metabolic

Summary
Cardiolipin (CL) is an important component of the inner mitochondrial membrane where it constitutes about 20% of the total lipid composition. It is essential for the optimal function of numerous enzymes that are involved in mitochondrial energy metabolism (Wikipedia). Cardiolipin biosynthesis occurs mainly in the mitochondria, but there also exists an alternative synthesis route for CDP-diacylglycerol that takes place in the endoplasmic reticulum. This second route may supplement this pathway. All membrane-localized enzymes are coloured dark green in the image. First, dihydroxyacetone phosphate (or glycerone phosphate) from glycolysis is used by the cytosolic enzyme glycerol-3-phosphate dehydrogenase [NAD(+)] to synthesize sn-glycerol 3-phosphate. Second, the mitochondrial outer membrane enzyme glycerol-3-phosphate acyltransferase esterifies an acyl-group to the sn-1 position of sn-glycerol 3-phosphate to form 1-acyl-sn-glycerol 3-phosphate (lysophosphatidic acid or LPA). Third, the enzyme 1-acyl-sn-glycerol-3-phosphate acyltransferase converts LPA into phosphatidic acid (PA or 1,2-diacyl-sn-glycerol 3-phosphate) by esterifying an acyl-group to the sn-2 position of the glycerol backbone. PA is then transferred to the inner mitochondrial membrane to continue cardiolipin synthesis. Fourth, magnesium-dependent phosphatidate cytidylyltransferase catalyzes the conversion of PA into CDP-diacylglycerol. Fifth, CDP-diacylglycerol--glycerol-3-phosphate 3-phosphatidyltransferase synthesizes phosphatidylglycerophosphate (PGP). Sixth, phosphatidylglycerophosphatase and protein-tyrosine phosphatase dephosphorylates PGP to form phosphatidylglycerol (PG). Last, cardiolipin synthase catalyzes the synthesis of cardiolipin by transferring a phosphatidyl group from a second CDP-diacylglycerol to PG. It requires a divalent metal cation cofactor.

References
PMID 15057822, PMID 22673903, PMID 15489334, PMID 15632090